Organism: Escherichia coli (strain UTI89 / UPEC)
Category: Metabolite Pathway / Metabolic
Propagated by homology from SMP0631098

Summary
Phospholipids are membrane components in E. coli. The major phospholipids of E. coli are phosphatidylethanolamine, phosphatidylglycerol, and cardiolipin. All phospholipids contain sn-glycerol-3-phosphate esterified with fatty acids at the sn-1 and sn-2 positions. The reaction starts from a glycerone phosphate (dihydroxyacetone phosphate) produced in glycolysis. The glycerone phosphate is transformed into an sn-glycerol 3-phosphate (glycerol 3 phosphate) by NADPH-driven glycerol-3-phosphate dehydrogenase. sn-Glycerol 3-phosphate is transformed to a 1-acyl-sn-glycerol 3-phosphate (lysophosphatidic acid). This can be achieved by an sn-glycerol-3-phosphate acyltransferase that interacts either with a long-chain acyl-CoA or with an acyl-[acp]. The 1-acyl-sn-glycerol 3-phosphate is transformed into a 1,2-diacyl-sn-glycerol 3-phosphate (phosphatidic acid) through a 1-acylglycerol-3-phosphate O-acyltransferase. This compound is then converted into a CPD-diacylglycerol through a CTP phosphatidate cytididyltransferase. CPD-diacylglycerol can be transformed either into an L-1-phosphatidylserine or an L-1-phosphatidylglycerol-phosphate through a phosphatidylserine synthase or a phosphatidylglycerophosphate synthase, respectively. The L-1-phosphatidylserine transforms into L-1-phosphatidylethanolamine through a phosphatidylserine decarboxylase. On the other hand, L-1-phosphatidylglycerol-phosphate gets transformed into an L-1-phosphatidyl-glycerol through a phosphatidylglycerophosphatase. These 2 products combine to produce a cardiolipin and an ethanolamine. The L-1 phosphatidyl-glycerol can also interact with cardiolipin synthase resulting in a glycerol and a cardiolipin.

References
PMID 16585510

Pathway: Cardiolipin Biosynthesis CL(19:iso/16:1(9Z)/19:iso/16:1(9Z)) (SMP0669603)